One subsystem of NT5002 (franciscozorrilla/melanie_screen_GEMs), a genome-scale metabolic model of an organism or community that the file does not name: 10 reactions and 16 genes.
The model file names no subsystems; reactions are grouped by the subsystem or pathway that their identifiers have in BiGG, VMH, KEGG or MetaCyc, so a group may be only a fragment of its pathway.

1. Alanyl aminopeptidase (cys-gly), EC 3.4.13.18
   Cys-Gly + H2O => L-Cysteine + Glycine  (cytosol)
   Genes: NZ_CP072255_1_109

2. Cysteine synthase  Thiosulfate, EC 2.5.1.47, 2.5.1.49, 4.2.99.8
   O-Acetyl-L-serine + Reduced thioredoxin + Thiosulfate <=> Acetate + L-Cysteine + H+ + Sulfite + Oxidized thioredoxin  (cytosol)

3. Cysteine Desulfhydrase, EC 4.4.1.8
   L-Cysteine + H2O => Hydrogen sulfide + Ammonium + Pyruvate  (cytosol)
   Genes: NZ_CP072255_1_666

4. Cysteine synthase, EC 2.5.1.65
   O-Acetyl-L-serine + Hydrogen sulfide => Acetate + L-Cysteine + H+  (cytosol)
   Genes: NZ_CP072255_1_3396 or NZ_CP072255_1_362

5. Cysteine transaminase, EC 2.6.1.3
   2-Oxoglutarate + L-Cysteine <=> L-Glutamate + Mercaptopyruvate  (cytosol)
   Genes: NZ_CP072255_1_2818

6. Sulfate adenyltransferase, EC 2.7.7.4
   ATP + GTP + H2O + Sulfate => Adenosine 5'-phosphosulfate + GDP + Phosphate + Diphosphate  (cytosol)
   Genes: NZ_CP072255_1_3894 or NZ_CP072255_1_751 or (NZ_CP072255_1_1064 and NZ_CP072255_1_751) or (NZ_CP072255_1_751 and NZ_CP072255_1_752)

7. Adenylyl-sulfate kinase, EC 2.7.1.25
   Adenosine 5'-phosphosulfate + ATP => ADP + H+ + 3'-Phosphoadenylyl sulfate  (cytosol)
   Genes: NZ_CP072255_1_750 or NZ_CP072255_1_821

8. Phosphoadenylyl-sulfate reductase (thioredoxin), EC 1.8.4.8
   3'-Phosphoadenylyl sulfate + Reduced thioredoxin => 2 H+ + Adenosine 3',5'-bisphosphate + Sulfite + Oxidized thioredoxin  (cytosol)
   Genes: NZ_CP072255_1_53 or NZ_CP072255_1_679

9. 3',5'-bisphosphate nucleotidase, EC 3.1.3.7
   H2O + Adenosine 3',5'-bisphosphate => AMP + Phosphate  (cytosol)
   Genes: NZ_CP072255_1_748 or NZ_CP072255_1_98

10. Serine O-acetyltransferase, EC 2.3.1.30
   Acetyl-CoA + L-Serine <=> O-Acetyl-L-serine + CoA  (cytosol)
   Genes: NZ_CP072255_1_3397

Genes: NZ_CP072255_1_750, NZ_CP072255_1_821, NZ_CP072255_1_109, NZ_CP072255_1_748, NZ_CP072255_1_98, NZ_CP072255_1_666, NZ_CP072255_1_3396, NZ_CP072255_1_362, NZ_CP072255_1_2818, NZ_CP072255_1_53, NZ_CP072255_1_679, NZ_CP072255_1_3894, NZ_CP072255_1_751, NZ_CP072255_1_1064, NZ_CP072255_1_752, NZ_CP072255_1_3397

Subsystem: Cysteine Metabolism